Model Exported from COBRA Toolbox (emilpaulitz/PCM): MetaCyc:pyrimidine deoxyribonucleotides de novo biosynthesis I
Organism: an organism or community that the file does not name
5 reactions and 3 genes.

1. ATP:dCDP phosphotransferase (R02326), EC 2.7.4.6
   Adenosine 5-triphosphate + H+, proton + dCDP <-> Adenosine 5-diphosphate + dCTP  (chloroplast)
   Genes: At4g11010 or At4g23900 or At5g63310

2. ATP:dTDP phosphotransferase (R02093), EC 2.7.4.6
   Adenosine 5-triphosphate + H+, proton + dTDP <-> Adenosine 5-diphosphate + dTTP  (chloroplast)
   Genes: At4g11010 or At4g23900 or At5g63310

3. ATP:dUDP phosphotransferase (R02331), EC 2.7.4.6
   Adenosine 5-triphosphate + dUDP <-> Adenosine 5-diphosphate + dUTP  (chloroplast)
   Genes: At4g11010 or At4g23900 or At5g63310

4. dUTP nucleotidohydrolase (R02100), EC 3.6.1.23
   H2O, water + H+, proton + dUTP -> Diphosphate, Pyrophosphate + dUMP  (chloroplast)
   Note: Evidence and GPR from Uniprot or BRENDA

5. ATP:dTMP phosphotransferase (R02094), EC 2.7.4.12, 2.7.4.9
   Adenosine 5-triphosphate + H+, proton + dTMP -> Adenosine 5-diphosphate + dTDP  (chloroplast)
   Note: Imported from aragem model, gpr from Uniprot

Genes: At4g11010, At4g23900, At5g63310